AGORA2 Streptococcus agalactiae GB00083: Geraniol degradation
Organism: Streptococcus agalactiae GB00083
3 reactions and 5 genes.

1. geranial:NAD+ oxidoreductase
   H2O + NAD+ + trans-Citral <=> Geranic acid + 2 H+ + NADH  (cytosol)
   Genes: WP_000542450.1 or SAG0307_RS112785

2. 3-hydroxy-5-methylhex-4-enoyl-CoA:NAD+ oxidoreductase
   3-Hydroxy-5-methylhex-4-enoyl-CoA + NAD+ <=> 5-Methyl-3-oxo-4-hexenoyl-CoA + H+ + NADH  (cytosol)
   Genes: SAG0307_RS115765

3. 3-hydroxy-3-(4-methylpent-3-en-1-yl)glutaryl-CoA acetate-lyase
   3-Hydroxy-3-(4-methylpent-3-en-1-yl)glutaryl-CoA <=> 7-Methyl-3-oxo-6-octenoyl-CoA + Acetate  (cytosol)
   Genes: WP_000654092.1 or SAG0307_RS113585

Genes: WP_000542450.1, SAG0307_RS112785, SAG0307_RS115765, WP_000654092.1, SAG0307_RS113585